A KEGG organism pathway
Organism: Mycoplasmopsis gallopavonis (Prokaryotes > Bacteria > Mycoplasmatota > Mycoplasmopsis)
Genes are placed on KEGG's reference pathway by orthology. The organism may not use every step.

Reaction sequence 1:
1) alpha-D-Glucose <=> alpha-D-Glucose 6-phosphate. ATP + alpha-D-Glucose <=> ADP + alpha-D-Glucose 6-phosphate (R01786, EC 2.7.1.2). Catalysed by glucokinase: nanK (NCTC10186_00609).
2) alpha-D-Glucose 6-phosphate <=> D-Fructose 6-phosphate (R13199, EC 5.3.1.9). Catalysed by glucose-6-phosphate isomerase: pgi (NCTC10186_00758).
3) D-Fructose 6-phosphate <=> D-Fructose 1,6-bisphosphate. ATP + D-Fructose 6-phosphate <=> ADP + D-Fructose 1,6-bisphosphate (R00756, EC 2.7.1.11). Catalysed by 6-phosphofructokinase 1: pfkA (NCTC10186_00158).
4) D-Fructose 1,6-bisphosphate <=> Glycerone phosphate + D-Glyceraldehyde 3-phosphate (R01068, EC 4.1.2.13). Catalysed by fructose-bisphosphate aldolase, class II: fba (NCTC10186_00273).
5) Glycerone phosphate <=> D-Glyceraldehyde 3-phosphate. D-Glyceraldehyde 3-phosphate <=> Glycerone phosphate (R01015, EC 5.3.1.1). Catalysed by triosephosphate isomerase (TIM): tpiA (NCTC10186_00621).
6) D-Glyceraldehyde 3-phosphate <=> 3-Phospho-D-glyceroyl phosphate. D-Glyceraldehyde 3-phosphate + Orthophosphate + NAD+ <=> 3-Phospho-D-glyceroyl phosphate + NADH + H+ (R01061, EC 1.2.1.12). Catalysed by glyceraldehyde 3-phosphate dehydrogenase (phosphorylating): gap (NCTC10186_00257).
7) 3-Phospho-D-glyceroyl phosphate <=> 3-Phospho-D-glycerate. ATP + 3-Phospho-D-glycerate <=> ADP + 3-Phospho-D-glyceroyl phosphate (R01512, EC 2.7.2.3). Catalysed by phosphoglycerate kinase: pgk (NCTC10186_00340).
8) 3-Phospho-D-glycerate <=> 2-Phospho-D-glycerate. 2-Phospho-D-glycerate <=> 3-Phospho-D-glycerate (R01518, EC 5.4.2.12). Catalysed by 2,3-bisphosphoglycerate-independent phosphoglycerate mutase: pgam (NCTC10186_00358).
9) 2-Phospho-D-glycerate <=> Phosphoenolpyruvate. 2-Phospho-D-glycerate <=> Phosphoenolpyruvate + H2O (R00658, EC 4.2.1.11). Catalysed by enolase 1/2/3: eno (NCTC10186_00061).
10) Phosphoenolpyruvate <=> Pyruvate. ATP + Pyruvate <=> ADP + Phosphoenolpyruvate (R00200, EC 2.7.1.40). Catalysed by pyruvate kinase: pyk (NCTC10186_00384).

Reaction sequence 2 (genes listed for only part of it):
1) CO2 + D-Ribulose 1,5-bisphosphate <=> 3-Phospho-D-glycerate. Reaction R00024. No gene is listed for this step.
2) 3-Phospho-D-glycerate <=> 3-Phospho-D-glyceroyl phosphate. Reaction R01512 (pgk), as in step 7 of reaction sequence 1.
3) 3-Phospho-D-glyceroyl phosphate <=> D-Glyceraldehyde 3-phosphate. Reaction R01061 (gap), as in step 6 of reaction sequence 1.
4) D-Glyceraldehyde 3-phosphate <=> Glycerone phosphate. Reaction R01015 (tpiA), as in step 5 of reaction sequence 1.
5) D-Glyceraldehyde 3-phosphate + Glycerone phosphate <=> D-Fructose 1,6-bisphosphate. Reaction R01068 (fba), as in step 4 of reaction sequence 1.
6) D-Fructose 1,6-bisphosphate <=> D-Fructose 6-phosphate. Reaction R00762. No gene is listed for this step.
7) D-Fructose 6-phosphate + D-Glyceraldehyde 3-phosphate <=> D-Erythrose 4-phosphate + D-Xylulose 5-phosphate. Reaction R01067. No gene is listed for this step.
8) D-Erythrose 4-phosphate + Glycerone phosphate <=> Sedoheptulose 1,7-bisphosphate. Sedoheptulose 1,7-bisphosphate <=> Glycerone phosphate + D-Erythrose 4-phosphate (R01829, EC 4.1.2.13). Catalysed by fructose-bisphosphate aldolase, class II: fba.
9) From the product of step 7: D-Erythrose 4-phosphate + D-Fructose 6-phosphate <=> Sedoheptulose 7-phosphate + D-Glyceraldehyde 3-phosphate. Reaction R08575. No gene is listed for this step.
10) From the product of step 8: Sedoheptulose 1,7-bisphosphate <=> Sedoheptulose 7-phosphate. Reaction R01845. No gene is listed for this step.
11) Sedoheptulose 7-phosphate + D-Glyceraldehyde 3-phosphate <=> D-Ribose 5-phosphate + D-Xylulose 5-phosphate. Reaction R01641. No gene is listed for this step.
12) D-Ribose 5-phosphate <=> D-Ribulose 5-phosphate (R01056, EC 5.3.1.6). Catalysed by ribose 5-phosphate isomerase B: MCYN0787 (NCTC10186_00551).
13) From the product of step 11: D-Xylulose 5-phosphate <=> D-Ribulose 5-phosphate. D-Ribulose 5-phosphate <=> D-Xylulose 5-phosphate (R01529, EC 5.1.3.1). Catalysed by ribulose-phosphate 3-epimerase: alsE (NCTC10186_00685).
14) D-Ribulose 5-phosphate <=> D-Ribulose 1,5-bisphosphate. Reaction R01523. No gene is listed for this step.

Reaction sequence 3 (genes listed for only part of it):
1) Ascorbate <=> L-Ascorbate 6-phosphate. Protein N(pi)-phospho-L-histidine + Ascorbate <=> Protein histidine + L-Ascorbate 6-phosphate (R07671, EC 2.7.1.194). Catalysed by ascorbate PTS system EIIA or EIIAB component: ulaC (NCTC10186_00566); ascorbate PTS system EIIB component: ulaB (NCTC10186_00567); ascorbate PTS system EIIC component: ulaA (NCTC10186_00568).
2) L-Ascorbate 6-phosphate <=> 3-Dehydro-L-gulonate 6-phosphate. Reaction R07677. No gene is listed for this step.
3) 3-Dehydro-L-gulonate 6-phosphate <=> L-Xylulose 5-phosphate. 3-Dehydro-L-gulonate 6-phosphate + H+ <=> L-Xylulose 5-phosphate + CO2 (R07125, EC 4.1.1.85). Catalysed by 3-dehydro-L-gulonate-6-phosphate decarboxylase: ulaD (NCTC10186_00565).
4) L-Xylulose 5-phosphate <=> L-Ribulose 5-phosphate. L-Ribulose 5-phosphate <=> L-Xylulose 5-phosphate (R03244, EC 5.1.3.22). Catalysed by L-ribulose-5-phosphate 3-epimerase: ulaE (NCTC10186_00564).
5) L-Ribulose 5-phosphate <=> D-Xylulose 5-phosphate (R05850, EC 5.1.3.4). Catalysed by L-ribulose-5-phosphate 4-epimerase: araD (NCTC10186_00563).

Reaction sequence 4 (genes listed for only part of it):
1) Tetrahydrofolate <=> 5,10-Methylenetetrahydrofolate. 5,10-Methylenetetrahydrofolate + Glycine + H2O <=> Tetrahydrofolate + L-Serine (R00945, EC 2.1.2.1). Catalysed by glycine hydroxymethyltransferase: MCYN0465 (NCTC10186_00211).
2) 5,10-Methylenetetrahydrofolate <=> 5,10-Methenyltetrahydrofolate. 5,10-Methylenetetrahydrofolate + NADP+ <=> 5,10-Methenyltetrahydrofolate + NADPH (R01220, EC 1.5.1.5). Catalysed by methylenetetrahydrofolate dehydrogenase (NADP+) / methenyltetrahydrofolate cyclohydrolase: MCYN0549 (NCTC10186_00156), folD (NCTC10186_00157).
3) 5,10-Methenyltetrahydrofolate <=> 10-Formyltetrahydrofolate. 5,10-Methenyltetrahydrofolate + H2O <=> 10-Formyltetrahydrofolate + H+ (R01655, EC 3.5.4.9). Catalysed by methylenetetrahydrofolate dehydrogenase (NADP+) / methenyltetrahydrofolate cyclohydrolase: MCYN0549, folD.
4) 10-Formyltetrahydrofolate <=> Tetrahydrofolate. Reaction R00943. No gene is listed for this step.

Reaction sequence 5 (genes listed for only part of it):
1) L-Methionine <=> S-Adenosyl-L-methionine. Orthophosphate + Diphosphate + S-Adenosyl-L-methionine <=> ATP + L-Methionine + H2O (R00177, EC 2.5.1.6). Catalysed by S-adenosylmethionine synthetase: metK (NCTC10186_00643).
2) S-Adenosyl-L-methionine <=> S-Adenosyl-L-homocysteine. S-Adenosyl-L-methionine + DNA cytosine <=> S-Adenosyl-L-homocysteine + 5-Methylcytosine in DNA (R04858, EC 2.1.1.37). Catalysed by DNA (cytosine-5)-methyltransferase 1: dcm_2 (NCTC10186_00351).
3) S-Adenosyl-L-homocysteine <=> L-Homocysteine. Reaction R00192. No gene is listed for this step.
4) L-Serine + L-Homocysteine <=> L-Cystathionine. Reaction R01290. No gene is listed for this step.

Further reactions:
  GTP <=> Formamidopyrimidine nucleoside triphosphate. GTP + H2O <=> Formamidopyrimidine nucleoside triphosphate (R00428, EC 3.5.4.16). Catalysed by GTP cyclohydrolase I: NCTC10186_00663.
  Formamidopyrimidine nucleoside triphosphate <=> 2,5-Diaminopyrimidine nucleoside triphosphate. Formamidopyrimidine nucleoside triphosphate + H2O <=> 2,5-Diaminopyrimidine nucleoside triphosphate + Formate (R05046, EC 3.5.4.16). Catalysed by GTP cyclohydrolase I: NCTC10186_00663.
  2,5-Diaminopyrimidine nucleoside triphosphate <=> 2,5-Diamino-6-(5'-triphosphoryl-3',4'-trihydroxy-2'-oxopentyl)-amino-4-oxopyrimidine (R05048, EC 3.5.4.16). Catalysed by GTP cyclohydrolase I: NCTC10186_00663.
  2,5-Diamino-6-(5'-triphosphoryl-3',4'-trihydroxy-2'-oxopentyl)-amino-4-oxopyrimidine <=> 7,8-Dihydroneopterin 3'-triphosphate. 7,8-Dihydroneopterin 3'-triphosphate + H2O <=> 2,5-Diamino-6-(5'-triphosphoryl-3',4'-trihydroxy-2'-oxopentyl)-amino-4-oxopyrimidine (R04639, EC 3.5.4.16). Catalysed by GTP cyclohydrolase I: NCTC10186_00663.
  Dihydrofolate <=> Tetrahydrofolate. Tetrahydrofolate + NAD+ <=> Dihydrofolate + NADH + H+ (R00936, EC 1.5.1.3). Catalysed by dihydrofolate reductase: folA (NCTC10186_00719).
  Dihydrofolate <=> Tetrahydrofolate. Tetrahydrofolate + NADP+ <=> Dihydrofolate + NADPH + H+ (R00939, EC 1.5.1.3). Catalysed by dihydrofolate reductase: folA.
  alpha-D-Glucose 6-phosphate <=> beta-D-Glucose 6-phosphate (R02739, EC 5.3.1.9). Catalysed by glucose-6-phosphate isomerase: pgi.
  L-Glutamate <=> L-Glutamyl-tRNA(Glu). tRNA(Glu) + L-Glutamate + ATP <=> L-Glutamyl-tRNA(Glu) + Diphosphate + AMP (R05578, EC 6.1.1.24). Catalysed by nondiscriminating glutamyl-tRNA synthetase: gltX (NCTC10186_00279).
  Uridine <=> alpha-D-Ribose 1-phosphate. Uridine + Orthophosphate <=> Uracil + alpha-D-Ribose 1-phosphate (R01876, EC 2.4.2.2). Catalysed by pyrimidine-nucleoside phosphorylase: pdp (NCTC10186_00781).
  Guanosine <=> alpha-D-Ribose 1-phosphate. Guanosine + Orthophosphate <=> Guanine + alpha-D-Ribose 1-phosphate (R02147, EC 2.4.2.1). Catalysed by purine-nucleoside phosphorylase: MCYN0344 (NCTC10186_00782).
  Riboflavin <=> FMN. ATP + Riboflavin <=> ADP + FMN (R00549, EC 2.7.1.26). Catalysed by riboflavin kinase / FMN adenylyltransferase: ribF (NCTC10186_00692).
  FMN <=> FAD. ATP + FMN <=> Diphosphate + FAD (R00161, EC 2.7.7.2). Catalysed by riboflavin kinase / FMN adenylyltransferase: ribF.
  Adenylyl-[sulfur-carrier protein] <=> Thiocarboxy-[sulfur-carrier protein]. [Enzyme]-S-sulfanylcysteine + Adenylyl-[sulfur-carrier protein] + Reduced acceptor <=> AMP + Thiocarboxy-[sulfur-carrier protein] + [Enzyme]-cysteine + Acceptor (R07461, EC 2.8.1.4). Catalysed by tRNA uracil 4-sulfurtransferase: MCYN0240 (NCTC10186_00611).
  Nicotinate D-ribonucleotide <=> Deamino-NAD+. ATP + Nicotinate D-ribonucleotide <=> Diphosphate + Deamino-NAD+ (R03005, EC 2.7.7.18). Catalysed by nicotinate-nucleotide adenylyltransferase: nadD (NCTC10186_00500).
  Deamino-NAD+ <=> NAD+. ATP + Deamino-NAD+ + Ammonia <=> AMP + Diphosphate + NAD+ (R00189, EC 6.3.1.5). Catalysed by NAD+ synthase: nadE (NCTC10186_00518).
  Anthraniloyl-CoA <=> 2-Methylquinolin-4-ol. Anthraniloyl-CoA + 2 Malonyl-CoA <=> 2-Methylquinolin-4-ol + 3 CO2 + 3 CoA (R12049, EC 2.3.1.-). Catalysed by acyl carrier protein: MCYN0201 (NCTC10186_00284).
  Acetate <=> Acetyl phosphate. ATP + Acetate <=> ADP + Acetyl phosphate (R00315, EC 2.7.2.1). Catalysed by acetate kinase: ackA (NCTC10186_00387).
  Inosine <=> Hypoxanthine. Inosine + Orthophosphate <=> Hypoxanthine + alpha-D-Ribose 1-phosphate (R01863, EC 2.4.2.1). Catalysed by purine-nucleoside phosphorylase: MCYN0344.
  Thiamin monophosphate <=> Thiamine. Thiamin monophosphate + H2O <=> Thiamine + Orthophosphate (R02135, EC 3.1.3.100). Catalysed by ribosome biogenesis GTPase / thiamine phosphate phosphatase: engC_2 (NCTC10186_00686).
  2-trans,6-trans-Farnesal <=> Farnesoic acid. 2-trans,6-trans-Farnesal + NAD+ + H2O <=> Farnesoic acid + NADH + H+ (R08146, EC 1.2.1.3). Catalysed by aldehyde dehydrogenase (NAD+): calB (NCTC10186_00559).
  dTMP <=> dTDP. ATP + dTMP <=> ADP + dTDP (R02094, EC 2.7.4.9). Catalysed by dTMP kinase: MCYN0832 (NCTC10186_00419).
  3-Aminopropanal <=> beta-Alanine. 3-Aminopropanal + NAD+ + H2O <=> beta-Alanine + NADH + H+ (R00904, EC 1.2.1.3). Catalysed by aldehyde dehydrogenase (NAD+): calB.
  AMP <=> ADP. ATP + AMP <=> 2 ADP (R00127, EC 2.7.4.3). Catalysed by adenylate kinase: MCYN0050 (NCTC10186_00743).
  GMP <=> GDP. ATP + GMP <=> ADP + GDP (R00332, EC 2.7.4.8). Catalysed by guanylate kinase: MCYN0206 (NCTC10186_00689).
  UMP <=> UDP. ATP + UMP <=> ADP + UDP (R00158, EC 2.7.4.22). Catalysed by uridylate kinase: pyrH (NCTC10186_00081).
  N4-Acetylaminobutanal <=> 4-Acetamidobutanoate. N4-Acetylaminobutanal + NAD+ + H2O <=> 4-Acetamidobutanoate + NADH + H+ (R05050, EC 1.2.1.3). Catalysed by aldehyde dehydrogenase (NAD+): calB.
  1-Acyl-sn-glycerol 3-phosphate <=> Phosphatidate. Phosphatidate + CoA <=> 1-Acyl-sn-glycerol 3-phosphate + Acyl-CoA (R02241, EC 2.3.1.51). Catalysed by 1-acyl-sn-glycerol-3-phosphate acyltransferase: plsC (NCTC10186_00243).
  2,5-Dioxopentanoate <=> 2-Oxoglutarate. 2,5-Dioxopentanoate + NADP+ + H2O <=> 2-Oxoglutarate + NADPH + H+ (R00264, EC 1.2.1.3). Catalysed by aldehyde dehydrogenase (NAD+): calB.
  Phosphatidate <=> CDP-diacylglycerol. CTP + Phosphatidate <=> Diphosphate + CDP-diacylglycerol (R01799, EC 2.7.7.41). Catalysed by phosphatidate cytidylyltransferase: cdsA (NCTC10186_00428).
  Starch <=> D-Glucose 1-phosphate. Starch + Orthophosphate <=> Amylose + D-Glucose 1-phosphate (R02111, EC 2.4.1.1). Catalysed by pullulanase: amyX (NCTC10186_00810).
  D-Ribose 5-phosphate <=> 5-Phospho-alpha-D-ribose 1-diphosphate. ATP + D-Ribose 5-phosphate <=> AMP + 5-Phospho-alpha-D-ribose 1-diphosphate (R01049, EC 2.7.6.1). Catalysed by ribose-phosphate pyrophosphokinase: MCYN0105 (NCTC10186_00048).
  CoA <=> Acyl-carrier protein. CoA + Apo-[acyl-carrier protein] <=> Adenosine 3',5'-bisphosphate + Acyl-carrier protein (R01625, EC 2.7.8.7). Catalysed by holo-[acyl-carrier protein] synthase: acpS (NCTC10186_00242).
  Acetaldehyde <=> Acetate. Acetaldehyde + NAD+ + H2O <=> Acetate + NADH + H+ (R00710, EC 1.2.1.3). Catalysed by aldehyde dehydrogenase (NAD+): calB.
  Pyruvate <=> (R)-Lactate. (R)-Lactate + NAD+ <=> Pyruvate + NADH + H+ (R00704, EC 1.1.1.28). Catalysed by D-lactate dehydrogenase: ldhA2 (NCTC10186_00389).
  Phosphoenolpyruvate <=> Pyruvate. Nucleoside triphosphate + Pyruvate <=> NDP + Phosphoenolpyruvate (R02320, EC 2.7.1.40). Catalysed by pyruvate kinase: pyk.
  5'-Methylthioadenosine <=> 5'-S-Methyl-5'-thioinosine. 5'-Methylthioadenosine + H2O <=> 5'-S-Methyl-5'-thioinosine + Ammonia (R09660, EC 3.5.4.31). Catalysed by 5-methylthioadenosine/S-adenosylhomocysteine deaminase: mtaD (NCTC10186_00277).
  (S)-Methylmalonate semialdehyde <=> Methylmalonate. (S)-Methylmalonate semialdehyde + NAD+ + H2O <=> Methylmalonate + NADH + H+ (R03869, EC 1.2.1.3). Catalysed by aldehyde dehydrogenase (NAD+): calB.
  GDP <=> GTP. GTP + Pyruvate <=> GDP + Phosphoenolpyruvate (R00430, EC 2.7.1.40). Catalysed by pyruvate kinase: pyk.
  Guanine <=> GMP. GMP + Diphosphate <=> Guanine + 5-Phospho-alpha-D-ribose 1-diphosphate (R01229, EC 2.4.2.8). Catalysed by hypoxanthine phosphoribosyltransferase: hpt (NCTC10186_00507).
  Xanthine <=> Xanthosine 5'-phosphate. Xanthosine 5'-phosphate + Diphosphate <=> Xanthine + 5-Phospho-alpha-D-ribose 1-diphosphate (R02142, EC 2.4.2.8). Catalysed by hypoxanthine phosphoribosyltransferase: hpt.
  Xanthosine <=> Xanthine. Xanthosine + Orthophosphate <=> Xanthine + alpha-D-Ribose 1-phosphate (R02297, EC 2.4.2.1). Catalysed by purine-nucleoside phosphorylase: MCYN0344.
  Deoxyguanosine <=> Guanine. Deoxyguanosine + Orthophosphate <=> Guanine + 2-Deoxy-D-ribose 1-phosphate (R01969, EC 2.4.2.1). Catalysed by purine-nucleoside phosphorylase: MCYN0344.
  Dihydrofolate <=> Folate. Dihydrofolate + NAD+ <=> Folate + NADH + H+ (R02235, EC 1.5.1.3). Catalysed by dihydrofolate reductase: folA.
  Folate <=> Tetrahydrofolate. Tetrahydrofolate + 2 NAD+ <=> Folate + 2 NADH + 2 H+ (R00937, EC 1.5.1.3). Catalysed by dihydrofolate reductase: folA.
  Tetrahydrofolate <=> 10-Formyltetrahydrofolate. L-Methionyl-tRNA + 10-Formyltetrahydrofolate <=> Tetrahydrofolate + N-Formylmethionyl-tRNA (R03940, EC 2.1.2.9). Catalysed by methionyl-tRNA formyltransferase: MCYN0480 (NCTC10186_00258).
  Folate <=> Tetrahydrofolate. Tetrahydrofolate + 2 NADP+ <=> Folate + 2 NADPH + 2 H+ (R00940, EC 1.5.1.3). Catalysed by dihydrofolate reductase: folA.
  Dihydrofolate <=> Folate. Dihydrofolate + NADP+ <=> Folate + NADPH + H+ (R02236, EC 1.5.1.3). Catalysed by dihydrofolate reductase: folA.
  Adenosine <=> Adenine. Adenosine + Orthophosphate <=> Adenine + alpha-D-Ribose 1-phosphate (R01561, EC 2.4.2.1). Catalysed by purine-nucleoside phosphorylase: MCYN0344.
  AMP <=> Adenine. AMP + Diphosphate <=> Adenine + 5-Phospho-alpha-D-ribose 1-diphosphate (R00190, EC 2.4.2.7). Catalysed by adenine phosphoribosyltransferase: MCYN0731 (NCTC10186_00290).
  dATP <=> dADP. dATP + Pyruvate <=> dADP + Phosphoenolpyruvate (R01138, EC 2.7.1.40). Catalysed by pyruvate kinase: pyk.
  dADP <=> dAMP. ATP + dAMP <=> ADP + dADP (R01547, EC 2.7.4.3). Catalysed by adenylate kinase: MCYN0050.
  Deoxyadenosine <=> Adenine. Deoxyadenosine + Orthophosphate <=> Adenine + 2-Deoxy-D-ribose 1-phosphate (R02557, EC 2.4.2.1). Catalysed by purine-nucleoside phosphorylase: MCYN0344.
  1-(5'-Phosphoribosyl)-5-amino-4-imidazolecarboxamide <=> 5-Amino-4-imidazolecarboxyamide. 1-(5'-Phosphoribosyl)-5-amino-4-imidazolecarboxamide + Diphosphate <=> 5-Amino-4-imidazolecarboxyamide + 5-Phospho-alpha-D-ribose 1-diphosphate (R04378, EC 2.4.2.7). Catalysed by adenine phosphoribosyltransferase: MCYN0731.
  Hypoxanthine <=> Deoxyinosine. Deoxyinosine + Orthophosphate <=> Hypoxanthine + 2-Deoxy-D-ribose 1-phosphate (R02748, EC 2.4.2.1). Catalysed by purine-nucleoside phosphorylase: MCYN0344.
  IMP <=> Hypoxanthine. IMP + Diphosphate <=> Hypoxanthine + 5-Phospho-alpha-D-ribose 1-diphosphate (R01132, EC 2.4.2.8). Catalysed by hypoxanthine phosphoribosyltransferase: hpt.
  D-Fructose 1-phosphate <=> Glycerone phosphate. D-Fructose 1-phosphate <=> Glycerone phosphate + D-Glyceraldehyde (R02568, EC 4.1.2.13). Catalysed by fructose-bisphosphate aldolase, class II: fba.
  beta-D-Glucose <=> beta-D-Glucose 6-phosphate. ATP + beta-D-Glucose <=> ADP + beta-D-Glucose 6-phosphate (R01600, EC 2.7.1.2). Catalysed by glucokinase: nanK.
  alpha-D-Glucose 6-phosphate <=> alpha-D-Glucose. Protein N(pi)-phospho-L-histidine + D-Glucose <=> Protein histidine + alpha-D-Glucose 6-phosphate (R02738, EC 2.7.1.199). Catalysed by sugar PTS system EIIA component: MCYN0738 (NCTC10186_00302), MCYN0757 (NCTC10186_00317); glucose PTS system EIICBA or EIICB component: glcB (NCTC10186_00237).
  Cytidine <=> Uridine. Cytidine + H2O <=> Uridine + Ammonia (R01878, EC 3.5.4.5). Catalysed by cytidine deaminase: MCYN0572 (NCTC10186_00547).
  Cytidine <=> Cytosine. Cytidine + Orthophosphate <=> Cytosine + alpha-D-Ribose 1-phosphate (R02296, EC 2.4.2.2). Catalysed by pyrimidine-nucleoside phosphorylase: pdp.
  CDP <=> CMP. ATP + CMP <=> ADP + CDP (R00512, EC 2.7.4.25). Catalysed by CMP/dCMP kinase: cmk (NCTC10186_00172).
  dUDP <=> dUMP. ATP + dUMP <=> ADP + dUDP (R02098, EC 2.7.4.9). Catalysed by dTMP kinase: MCYN0832.
  L-Serine <=> 5,10-Methylenetetrahydromethanopterin. L-Serine + 5,6,7,8-Tetrahydromethanopterin <=> 5,10-Methylenetetrahydromethanopterin + Glycine + H2O (R09099, EC 2.1.2.1). Catalysed by glycine hydroxymethyltransferase: MCYN0465.
  alpha-D-Ribose 1-phosphate <=> D-Ribose 5-phosphate (R01057, EC 5.4.2.7). Catalysed by phosphopentomutase: deoB (NCTC10186_00646).
  UMP <=> Uracil. UMP + Diphosphate <=> Uracil + 5-Phospho-alpha-D-ribose 1-diphosphate (R00966, EC 2.4.2.9). Catalysed by uracil phosphoribosyltransferase: MCYN0673 (NCTC10186_00291).
  Thiamin diphosphate <=> Thiamin monophosphate. Thiamin diphosphate + H2O <=> Thiamin monophosphate + Orthophosphate (R00615, EC 3.6.1.-). Catalysed by ribosome biogenesis GTPase / thiamine phosphate phosphatase: engC_2.
  Thiamin diphosphate <=> Thiamin triphosphate. Thiamin diphosphate + ADP <=> Thiamin triphosphate + AMP (R11319, EC 2.7.4.3). Catalysed by adenylate kinase: MCYN0050.
  Sucrose <=> D-Glucose + D-Fructose. Sucrose + H2O <=> D-Fructose + D-Glucose (R00801, EC 3.2.1.26). Catalysed by beta-fructofuranosidase: scrB (NCTC10186_00804).
  D-Glucuronolactone <=> D-Glucarate. D-Glucuronolactone + NAD+ + 2 H2O <=> D-Glucarate + NADH + H+ (R02957, EC 1.2.1.3). Catalysed by aldehyde dehydrogenase (NAD+): calB.
  Indole-3-acetaldehyde <=> Indole-3-acetate. Indole-3-acetaldehyde + NAD+ + H2O <=> Indole-3-acetate + NADH + H+ (R02678, EC 1.2.1.3). Catalysed by aldehyde dehydrogenase (NAD+): calB.
  Nicotinate D-ribonucleotide <=> Nicotinate. Nicotinate D-ribonucleotide + Diphosphate + ADP + Orthophosphate <=> Nicotinate + 5-Phospho-alpha-D-ribose 1-diphosphate + ATP + H2O + H+ (R01724, EC 6.3.4.21). Catalysed by nicotinate phosphoribosyltransferase: pncB (NCTC10186_00344).
  Nicotinate D-ribonucleoside <=> Nicotinate. Nicotinate D-ribonucleoside + Orthophosphate <=> Nicotinate + alpha-D-Ribose 1-phosphate + H+ (R02295, EC 2.4.2.1). Catalysed by purine-nucleoside phosphorylase: MCYN0344.
  dGDP <=> dGTP. dGTP + Pyruvate <=> dGDP + Phosphoenolpyruvate (R01858, EC 2.7.1.40). Catalysed by pyruvate kinase: pyk.
  dGDP <=> dGMP. ATP + dGMP <=> ADP + dGDP (R02090, EC 2.7.4.8). Catalysed by guanylate kinase: MCYN0206.
  dCDP <=> dCMP. ATP + dCMP <=> ADP + dCDP (R01665, EC 2.7.4.25). Catalysed by CMP/dCMP kinase: cmk.
  Thymine <=> Thymidine. Thymidine + Orthophosphate <=> Thymine + 2-Deoxy-D-ribose 1-phosphate (R01570, EC 2.4.2.2). Catalysed by pyrimidine-nucleoside phosphorylase: pdp.
  Thymidine <=> dTMP. ATP + Thymidine <=> ADP + dTMP (R01567, EC 2.7.1.21). Catalysed by thymidine kinase: tdk (NCTC10186_00667).
  Starch <=> Dextrin. Starch <=> Dextrin + Maltose (R02112, EC 3.2.1.1). Catalysed by alpha-amylase: NCTC10186_00382.
  Maltodextrin <=> Maltose. Maltodextrin + H2O <=> Maltose (R11262, EC 3.2.1.1). Catalysed by alpha-amylase: NCTC10186_00382.
  S-Adenosyl-L-homocysteine <=> S-Inosyl-L-homocysteine. S-Adenosyl-L-homocysteine + H2O <=> S-Inosyl-L-homocysteine + Ammonia (R00193, EC 3.5.4.28). Catalysed by 5-methylthioadenosine/S-adenosylhomocysteine deaminase: mtaD.
  Tetrahydrobiopterin <=> 7,8-Dihydrobiopterin. Tetrahydrobiopterin + NADP+ <=> 7,8-Dihydrobiopterin + NADPH + H+ (R11765, EC 1.5.1.3). Catalysed by dihydrofolate reductase: folA.
  Propanoate <=> Propanoyl phosphate. ATP + Propanoate <=> ADP + Propanoyl phosphate (R01353, EC 2.7.2.1). Catalysed by acetate kinase: ackA.
  D-Tagatose 6-phosphate <=> D-Tagatose 1,6-bisphosphate. D-Tagatose 6-phosphate + ATP <=> D-Tagatose 1,6-bisphosphate + ADP (R03236, EC 2.7.1.11). Catalysed by 6-phosphofructokinase 1: pfkA.
  D-Tagatose 6-phosphate <=> D-Tagatose 1,6-bisphosphate. CTP + D-Tagatose 6-phosphate <=> CDP + D-Tagatose 1,6-bisphosphate (R03237, EC 2.7.1.11). Catalysed by 6-phosphofructokinase 1: pfkA.
  D-Tagatose 6-phosphate <=> D-Tagatose 1,6-bisphosphate. UTP + D-Tagatose 6-phosphate <=> UDP + D-Tagatose 1,6-bisphosphate (R03238, EC 2.7.1.11). Catalysed by 6-phosphofructokinase 1: pfkA.
  D-Tagatose 6-phosphate <=> D-Tagatose 1,6-bisphosphate. ITP + D-Tagatose 6-phosphate <=> IDP + D-Tagatose 1,6-bisphosphate (R03239, EC 2.7.1.11). Catalysed by 6-phosphofructokinase 1: pfkA.
  4-Aminobutyraldehyde <=> 4-Aminobutanoate. 4-Aminobutyraldehyde + NADP+ + H2O <=> 4-Aminobutanoate + NADPH + H+ (R01986, EC 1.2.1.3). Catalysed by aldehyde dehydrogenase (NAD+): calB.
  4-Aminobutyraldehyde <=> 4-Aminobutanoate. 4-Aminobutyraldehyde + NAD+ + H2O <=> 4-Aminobutanoate + NADH + H+ (R02549, EC 1.2.1.3). Catalysed by aldehyde dehydrogenase (NAD+): calB.
  3'-Phosphoadenylyl sulfate <=> Adenylyl sulfate. 3'-Phosphoadenylyl sulfate + H2O <=> Adenylyl sulfate + Orthophosphate (R00508, EC 3.1.3.7). Catalysed by bifunctional oligoribonuclease and PAP phosphatase NrnA: nrnA_2 (NCTC10186_00789), nrnA_3 (NCTC10186_00790).
  Raffinose <=> Melibiose. Raffinose + H2O <=> Melibiose + D-Fructose (R02410, EC 3.2.1.26). Catalysed by beta-fructofuranosidase: scrB.
  Stachyose <=> D-Gal alpha 1->6D-Gal alpha 1->6D-Glucose. Stachyose + H2O <=> D-Gal alpha 1->6D-Gal alpha 1->6D-Glucose + D-Fructose (R03635, EC 3.2.1.26). Catalysed by beta-fructofuranosidase: scrB.
  sn-Glycerol 3-phosphate <=> Glycerone phosphate. sn-Glycerol 3-phosphate + NAD+ <=> Glycerone phosphate + NADH + H+ (R00842, EC 1.1.1.94). Catalysed by glycerol-3-phosphate dehydrogenase (NAD(P)+): gpsA (NCTC10186_00154).
  sn-Glycerol 3-phosphate <=> Glycerone phosphate. sn-Glycerol 3-phosphate + NADP+ <=> Glycerone phosphate + NADPH + H+ (R00844, EC 1.1.1.94). Catalysed by glycerol-3-phosphate dehydrogenase (NAD(P)+): gpsA.
  sn-Glycerol 3-phosphate <=> 1-Acyl-sn-glycerol 3-phosphate. Acyl phosphate + sn-Glycerol 3-phosphate <=> 1-Acyl-sn-glycerol 3-phosphate + Orthophosphate (R12241, EC 2.3.1.275). Catalysed by acyl phosphate:glycerol-3-phosphate acyltransferase: plsY (NCTC10186_00456).
  CDP-diacylglycerol <=> Phosphatidylglycerophosphate. CDP-diacylglycerol + sn-Glycerol 3-phosphate <=> CMP + Phosphatidylglycerophosphate (R01801, EC 2.7.8.5). Catalysed by CDP-diacylglycerol---glycerol-3-phosphate 3-phosphatidyltransferase: pgsA (NCTC10186_00637).
  Cardiolipin <=> Phosphatidylglycerol. 2 Phosphatidylglycerol <=> Cardiolipin + Glycerol (R07390, EC 2.7.8.-). Catalysed by cardiolipin synthase A/B: cls (NCTC10186_00552).
  D-Glucose 6-phosphate <=> D-Glucose. ATP + D-Glucose <=> ADP + D-Glucose 6-phosphate (R00299, EC 2.7.1.2). Catalysed by glucokinase: nanK.
  D-Glucose 6-phosphate <=> D-Fructose 6-phosphate (R00771, EC 5.3.1.9). Catalysed by glucose-6-phosphate isomerase: pgi.
  Cys-Gly <=> Glycine + L-Cysteine. Cys-Gly + H2O <=> L-Cysteine + Glycine (R00899, EC 3.4.11.1). Catalysed by leucyl aminopeptidase: pepA_1 (NCTC10186_00008), pepA_2 (NCTC10186_00009).
  R-S-Cysteinylglycine <=> S-Substituted L-cysteine. R-S-Cysteinylglycine + H2O <=> S-Substituted L-cysteine + Glycine (R04951, EC 3.4.11.1). Catalysed by leucyl aminopeptidase: pepA_1, pepA_2.
  Peptide <=> L-Proline. Peptide + H2O <=> L-Proline + Peptide (R00135, EC 3.4.11.5). Catalysed by proline iminopeptidase: pip (NCTC10186_00704).
  L-Asparagine <=> L-Aspartate. ATP + L-Aspartate + Ammonia <=> AMP + Diphosphate + L-Asparagine (R00483, EC 6.3.1.1). Catalysed by aspartate--ammonia ligase: asnA (NCTC10186_00232).
  Imidazole-4-acetaldehyde <=> Imidazole-4-acetate. Imidazole-4-acetaldehyde + NAD+ + H2O <=> Imidazole-4-acetate + NADH + H+ (R04065, EC 1.2.1.3). Catalysed by aldehyde dehydrogenase (NAD+): calB.
  Nicotinamide-beta-riboside <=> Nicotinamide. Nicotinamide-beta-riboside + Orthophosphate <=> Nicotinamide + alpha-D-Ribose 1-phosphate (R02294, EC 2.4.2.1). Catalysed by purine-nucleoside phosphorylase: MCYN0344.
  Nicotinamide D-ribonucleotide <=> NAD+. ATP + Nicotinamide D-ribonucleotide <=> Diphosphate + NAD+ (R00137, EC 2.7.7.18). Catalysed by nicotinate-nucleotide adenylyltransferase: nadD.
  Deoxycytidine <=> Deoxyuridine. Deoxycytidine + H2O <=> Deoxyuridine + Ammonia (R02485, EC 3.5.4.5). Catalysed by cytidine deaminase: MCYN0572.
  Deoxyuridine <=> dUMP. ATP + Deoxyuridine <=> ADP + dUMP (R02099, EC 2.7.1.21). Catalysed by thymidine kinase: tdk.
  Deoxyuridine <=> Uracil. Deoxyuridine + Orthophosphate <=> Uracil + 2-Deoxy-D-ribose 1-phosphate (R02484, EC 2.4.2.2, 2.4.2.1). Catalysed by pyrimidine-nucleoside phosphorylase: pdp; purine-nucleoside phosphorylase: MCYN0344.
  beta-D-Fructose 6-phosphate <=> alpha-D-Glucose 6-phosphate. alpha-D-Glucose 6-phosphate <=> beta-D-Fructose 6-phosphate (R02740, EC 5.3.1.9). Catalysed by glucose-6-phosphate isomerase: pgi.
  2-Deoxy-D-ribose 1-phosphate <=> 2-Deoxy-D-ribose 5-phosphate (R02749, EC 5.4.2.7). Catalysed by phosphopentomutase: deoB.
  2-Deoxy-D-ribose 5-phosphate <=> D-Glyceraldehyde 3-phosphate. 2-Deoxy-D-ribose 5-phosphate <=> D-Glyceraldehyde 3-phosphate + Acetaldehyde (R01066, EC 4.1.2.4). Catalysed by deoxyribose-phosphate aldolase: deoC (NCTC10186_00780).
  4-Trimethylammoniobutanal <=> 4-Trimethylammoniobutanoate. 4-Trimethylammoniobutanal + NAD+ + H2O <=> 4-Trimethylammoniobutanoate + NADH + H+ (R03283, EC 1.2.1.3). Catalysed by aldehyde dehydrogenase (NAD+): calB.
  2',3'-Cyclic AMP <=> 3'-AMP. 2',3'-Cyclic AMP + H2O <=> 3'-AMP (R03537, EC 3.1.4.16). Catalysed by 2',3'-cyclic-nucleotide 2'-phosphodiesterase: ymdB (NCTC10186_00779).
  2',3'-Cyclic UMP <=> 3'-UMP. 2',3'-Cyclic UMP + H2O <=> 3'-UMP (R03538, EC 3.1.4.16). Catalysed by 2',3'-cyclic-nucleotide 2'-phosphodiesterase: ymdB.
  D-Allose 6-phosphate <=> D-Allulose 6-phosphate (R09030, EC 5.3.1.6). Catalysed by ribose 5-phosphate isomerase B: MCYN0787.
  L-Selenocysteine <=> L-Alanine + Hydrogen selenide. L-Selenocysteine + Reduced acceptor <=> Hydrogen selenide + L-Alanine + Acceptor (R03599, EC 4.4.1.16). Catalysed by cysteine desulfurase / selenocysteine lyase: csd (NCTC10186_00503).
  Glutaminyl-tRNA <=> L-Glutamyl-tRNA(Gln). Glutaminyl-tRNA + L-Glutamate + Orthophosphate + ADP <=> L-Glutamyl-tRNA(Gln) + L-Glutamine + ATP + H2O (R03905, EC 6.3.5.7). Catalysed by aspartyl-tRNA(Asn)/glutamyl-tRNA(Gln) amidotransferase subunit A: gatA (NCTC10186_00248); aspartyl-tRNA(Asn)/glutamyl-tRNA(Gln) amidotransferase subunit B: MCYN0324 (NCTC10186_00249); aspartyl-tRNA(Asn)/glutamyl-tRNA(Gln) amidotransferase subunit C: gatC (NCTC10186_00247).
  L-Glutamyl-tRNA(Gln) <=> L-Glutamate. ATP + L-Glutamate + tRNA(Gln) <=> AMP + Diphosphate + L-Glutamyl-tRNA(Gln) (R03651, EC 6.1.1.24). Catalysed by nondiscriminating glutamyl-tRNA synthetase: gltX.
  2',3'-Cyclic CMP <=> 3'-CMP. 2',3'-Cyclic CMP + H2O <=> 3'-CMP (R03929, EC 3.1.4.16). Catalysed by 2',3'-cyclic-nucleotide 2'-phosphodiesterase: ymdB.
  5-Hydroxyindoleacetaldehyde <=> 5-Hydroxyindoleacetate. 5-Hydroxyindoleacetaldehyde + NAD+ + H2O <=> 5-Hydroxyindoleacetate + H+ + NADH (R04903, EC 1.2.1.3). Catalysed by aldehyde dehydrogenase (NAD+): calB.
  L-Selenomethionine <=> Selenomethionyl-tRNA(Met). ATP + L-Selenomethionine + tRNA(Met) <=> AMP + Diphosphate + Selenomethionyl-tRNA(Met) (R04773, EC 6.1.1.10). Catalysed by methionyl-tRNA synthetase: metG (NCTC10186_00800).
  2',3'-Cyclic GMP <=> Guanosine 3'-phosphate. 2',3'-Cyclic GMP + H2O <=> Guanosine 3'-phosphate (R05135, EC 3.1.4.16). Catalysed by 2',3'-cyclic-nucleotide 2'-phosphodiesterase: ymdB.
  trans-3-Chloroacrylic acid <=> trans-3-Chloroallyl aldehyde. trans-3-Chloroallyl aldehyde + H2O <=> trans-3-Chloroacrylic acid + 2 H+ (R05237, EC 1.2.1.3). Catalysed by aldehyde dehydrogenase (NAD+): calB.
  cis-3-Chloroacrylic acid <=> cis-3-Chloroallyl aldehyde. cis-3-Chloroallyl aldehyde + H2O <=> cis-3-Chloroacrylic acid + 2 H+ (R05238, EC 1.2.1.3). Catalysed by aldehyde dehydrogenase (NAD+): calB.
  Chloroacetic acid <=> Chloroacetaldehyde. Chloroacetaldehyde + NAD+ + H2O <=> Chloroacetic acid + NADH + H+ (R05286, EC 1.2.1.3). Catalysed by aldehyde dehydrogenase (NAD+): calB.
  Acyl-[acyl-carrier protein] <=> Acyl phosphate. Acyl-[acyl-carrier protein] + Orthophosphate <=> Acyl phosphate + Acyl-carrier protein (R12240, EC 2.3.1.274). Catalysed by phosphate acyltransferase: plsX (NCTC10186_00117).

Other genes on the map:
  NCTC10186_00319: F0F1 ATP synthase subunit A [K02108]
  MCYN0311 (NCTC10186_00321): F-type H+-transporting ATPase subunit b [K02109]
  atpE (NCTC10186_00320): F-type H+-transporting ATPase subunit c [K02110]
  atpA_1 (NCTC10186_00323): F-type H+/Na+-transporting ATPase subunit alpha [K02111; EC 7.1.2.2, 7.2.2.1]
  atpA_2 (NCTC10186_00724): F-type H+/Na+-transporting ATPase subunit alpha [K02111; EC 7.1.2.2, 7.2.2.1]
  MCYN0315 (NCTC10186_00325): F-type H+/Na+-transporting ATPase subunit beta [K02112; EC 7.1.2.2, 7.2.2.1]
  atpD2 (NCTC10186_00723): F-type H+/Na+-transporting ATPase subunit beta [K02112; EC 7.1.2.2, 7.2.2.1]
  atpH (NCTC10186_00322): F-type H+-transporting ATPase subunit delta [K02113]
  atpC (NCTC10186_00326): F-type H+-transporting ATPase subunit epsilon [K02114]
  MCYN0314 (NCTC10186_00324): F-type H+-transporting ATPase subunit gamma [K02115]

The pathway described above: Metabolic pathways - Mycoplasmopsis gallopavonis
KEGG pathway mgal01100
Class: Pathway map

Modules complete in this genome:
  Glycolysis, core module involving three-carbon compounds (M00002)
  PRPP biosynthesis, ribose-5P => PRPP (M00005)
  Glycolysis (Embden-Meyerhof pathway), glucose => pyruvate (M00001)
  F-type ATPase, prokaryotes and chloroplasts (M00157)
